Glycerolipid metabolism in an organism or community that the file does not name
Subsystem of allOutput (diCenzo-GC/S_meliloti_pSymA_swapping), a genome-scale metabolic model of an organism or community that the file does not name. It holds 6 reactions and 21 genes.
The model file names no subsystems; reactions are grouped by the subsystem or pathway that their identifiers have in BiGG, VMH, KEGG or MetaCyc, so a group may be only a fragment of its pathway.

1. UDP-sulfoquinovose:diacylglycerol alpha-D-sulfoquinovosyltransferase, EC 2.4.1.-
   1,2-Diacyl-sn-glycerol dioctadec-11-enoyl + UDP-6-sulfoquinovose ⇌ H+ + UDP + SQDG  (cytosol)
   Genes: Annotation_Ak83.CDS.13609 and Annotation_Ak83.CDS.13610

2. ATP:glycerol 3-phosphotransferase, EC 2.7.1.30
   ATP + Glycerol ⇌ ADP + Glycerol-3-phosphate  (cytosol)
   Genes: Annotation_Ak83.CDS.10062

3. Glycerol:NAD+ oxidoreductase, EC 1.1.1.6
   NAD + Glycerol ⇌ NADH + H+ + Glycerone  (cytosol)
   Genes: Annotation_Ak83.CDS.13408

4. ATP:glycerone phosphotransferase, EC 2.7.1.29
   ATP + Glycerone ⇌ ADP + Glycerone-phosphate  (cytosol)
   Genes: Annotation_Ak83.CDS.9755 or (Annotation_Ak83.CDS.9350 or Annotation_Ak83.CDS.9348) or (Annotation_Ak83.CDS.9347 or Annotation_Ak83.CDS.9349)

5. Glycerol:NAD+ oxidoreductase, EC 1.1.1.-, 1.1.1.1, 1.1.1.21
   NAD + Glycerol ⇌ NADH + H+ + D-Glyceraldehyde  (cytosol)
   Genes: (Annotation_Ak83.CDS.11497 or Annotation_Ak83.CDS.13555 or Annotation_Ak83.CDS.13303 or Annotation_Ak83.CDS.13713 or Annotation_Ak83.CDS.12720 or Annotation_Ak83.CDS.7927 or Annotation_Ak83.CDS.13000) or (Annotation_Ak83.CDS.5615)

6. D-Glyceraldehyde:NAD+ oxidoreductase, EC 1.2.1.3
   NAD + H2O + D-Glyceraldehyde → NADH + 2 H+ + Glycerate  (cytosol)
   Genes: (Annotation_Ak83.CDS.8946 or Annotation_Ak83.CDS.7950) or (Annotation_Ak83.CDS.8088 or Annotation_Ak83.CDS.9067)

Genes: Annotation_Ak83.CDS.13609, Annotation_Ak83.CDS.13610, Annotation_Ak83.CDS.10062, Annotation_Ak83.CDS.9755, Annotation_Ak83.CDS.9350, Annotation_Ak83.CDS.9348, Annotation_Ak83.CDS.9347, Annotation_Ak83.CDS.9349, Annotation_Ak83.CDS.13408, Annotation_Ak83.CDS.11497, Annotation_Ak83.CDS.13555, Annotation_Ak83.CDS.13303, Annotation_Ak83.CDS.13713, Annotation_Ak83.CDS.12720, Annotation_Ak83.CDS.7927, Annotation_Ak83.CDS.13000, Annotation_Ak83.CDS.5615, Annotation_Ak83.CDS.8946, Annotation_Ak83.CDS.7950, Annotation_Ak83.CDS.8088, Annotation_Ak83.CDS.9067